RA6 (SystemsBioinformatics/pub-data), a genome-scale metabolic model of Pseudomonas putida KT2440: subsystems with one or two reactions

Synthesis and degradation of ketone bodies
- (S)-3-Hydroxy-3-methylglutaryl-CoA <=> Acetyl-CoA + Acetoacetate in the system. (S)-3-hydroxy-3-methylglutaryl-CoA acetoacetate-lyase (acetyl-CoA-forming) (EC 4.1.3.4), encoded by PP_3540 or PP_3394.
- Succinyl-CoA + Acetoacetate <=> Succinate + Acetoacetyl-CoA in the system. succinyl-CoA:acetoacetate CoA-transferase (EC 2.8.3.5), encoded by PP_3122 or PP_3123.

Microbial metabolism in diverse environments
- Hydrogen peroxide + Methanol <=> 2 H2O + Formaldehyde in the system. methanol:hydrogen-peroxide oxidoreductase (EC 1.11.1.6, 1.11.1.7, 1.11.1.21), encoded by PP_0481 or PP_0115 or PP_2887 or PP_3668.

Dioxin degradation
- NADH + Oxygen + H+ + Salicylate <=> H2O + NAD+ + CO2 + Catechol in the system. salicylate,NADH:oxygen oxidoreductase (1-hydroxylating, decarboxylating) (EC 1.14.13.1), encoded by PP_3199.

Phenazine biosynthesis
- ATP + CoA + Anthranilate <=> Diphosphate + AMP + Anthraniloyl-CoA in the system. Anthranilate:CoA ligase (AMP-forming) (EC 6.2.1.32), encoded by PP_2038 or PP_4549 or PP_4550.

Zeatin biosynthesis
- tRNA + Dimethylallyl diphosphate <=> Diphosphate + tRNA containing 6-isopentenyladenosine in the system. delta2-isopentenyl-diphosphate:tRNA isopentenyltransferase (EC 2.5.1.75), encoded by PP_4895.

Biosynthesis of amino acids
- H2O + 2 NAD+ + L-Histidinol => 2 NADH + 2 H+ + L-Histidine in the system. L-histidinol:NAD+ oxidoreductase (EC 1.1.1.23), encoded by PP_0966.

Carbon metabolism
- Citrate <=> Isocitrate in the system. citrate hydroxymutase (EC 4.2.1.3), encoded by PP_2112 or PP_2336 or PP_2339.

Retinol metabolism
- NAD+ + Retinol <=> NADH + H+ + Retinal in the system. retinol:NAD+ oxidoreductase (EC 1.1.1.1, 1.1.1.105), encoded by PP_1616 or PP_3839 or PP_5210 or PP_4760 or PP_2988 or PP_2962 or PP_0072 or PP_2426 or PP_1720 or PP_2953 or PP_2827 or PP_3606 or PP_1816.

C5-Branched dibasic acid metabolism
- ATP + CoA + Itaconate <=> ADP + Orthophosphate + Itaconyl-CoA in the system. Itaconate:CoA ligase (ADP-forming) (EC 6.2.1.5), encoded by PP_4185 or PP_4186.

Furfural degradation
- ATP + CoA + 2-Furoate <=> Diphosphate + AMP + 2-Furoyl-CoA in the system. 2-furoate:CoA ligase (AMP-forming) (EC 6.2.1.31), encoded by PP_2038.

Sphingolipid metabolism
- H2O + Sulfatide => Sulfate + Galactosylceramide in the system. Sulfatide sulfohydrolase; (EC 3.1.6.1, 3.1.6.8), encoded by PP_3352 or PP_0077.

Ethylbenzene degradation
- CoA + Benzoylacetyl-CoA <=> Acetyl-CoA + Benzoyl-CoA in the system. rxn03796 (EC 2.3.1.16, 2.3.1.-), encoded by PP_3754 or PP_2137 or PP_2051 or PP_3355 or PP_0582.

Atrazine degradation
- H2O + Hydroxyatrazine <=> Ethylamine + N-Isopropylammelide in the system. 4-(Ethylamino)-2-hydroxy-6-(isopropylamino)-1,3,5-triazine ethylaminohydrolase (EC 3.5.4.43), encoded by PP_3209.
- H2O + 2-Chloro-4-hydroxy-6-amino-1,3,5-triazine <=> Hydrochloric acid + Ammelide in the system. 4-(ethylamino)-2-hydroxy-6-(isopropylamino)-1,3,5-triazine ethylaminohydrolase (EC 3.5.4.43), encoded by PP_3209.

Polycyclic aromatic hydrocarbon degradation
- NADH + Oxygen + H+ + 1-Hydroxy-2-naphthoate <=> H2O + NAD+ + CO2 + Naphthalene-1,2-diol in the system. 1-hydroxy-2-naphthoate,NADH:oxygen oxidoreductase (2-hydroxylating, decarboxylating) (EC 1.14.13.1, 1.14.13.135), encoded by PP_3199.

Glycosphingolipid biosynthesis - globo and isoglobo series
- H2O + Globoside (G00094) <=> N-Acetyl-D-galactosamine + Globotriaosylceramide in the system. R05963_c (EC 3.2.1.52), encoded by PP_2145.

Biosynthesis of ansamycins
- D-Ribose 5-phosphate + Aminofructose 6-phosphate <=> Sedoheptulose 7-phosphate + Iminoerythrose 4-phosphate in the system. sedoheptulose-7-phosphate:D-glyceraldehyde-3-phosphate glycolaldehydetransferase; (EC 2.2.1.1), encoded by PP_4965.

Tetracycline biosynthesis
- NADPH + H+ + 18-Carbamoyl-3,5,7,9,11,13,15,17-octaoxooctadecanoyl-[acp] <=> NADP+ + C-9 Reduced nonaketamide in the system. rxn07132 (EC 1.1.1.-), encoded by PP_2784.

Metabolism of xenobiotics by cytochrome P450
- NADH + H+ + Chloral hydrate => H2O + NAD+ + Trichloroethanol in the system. trichloroethanol:NAD+ oxidoreductase (EC 1.1.1.1), encoded by PP_1616 or PP_3839 or PP_5210 or PP_4760 or PP_2988 or PP_2962 or PP_0072 or PP_2426 or PP_1720 or PP_2953 or PP_2827 or PP_3606 or PP_1816.

Insect hormone biosynthesis
- H2O + NAD+ + 2-trans,6-trans-Farnesal => NADH + H+ + Farnesoic acid in the system. farnesal:NAD+ oxidoreductase (EC 1.2.1.3), encoded by PP_2487 or PP_3646 or PP_1948 or PP_5372 or PP_2694 or PP_5120 or PP_5258.

Biosynthesis of secondary metabolites
- NAD+ + CoA + 2-Oxoglutarate => NADH + CO2 + H+ + Succinyl-CoA in the system. 2-Oxoglutarate dehydrogenase complex (EC 1.2.4.2, 1.8.1.4, 2.3.1.61), encoded by PP_4189 or PP_2151 or PP_4187 or PP_5366 or PP_4404 or PP_0338 or PP_4188 or PP_4403.

Primary bile acid biosynthesis
- (25R)-3alpha,7alpha,12alpha-Trihydroxy-5beta-cholestan-26-oyl-CoA <=> (25S)-3alpha,7alpha,12alpha-Trihydroxy-5beta-cholestan-26-oyl-CoA in the system. 3alpha,7alpha,12alpha-trihydroxy-5beta-cholestan-26-oyl-CoA 25-epimerase (EC 5.1.99.4), encoded by PP_3393.
- (25R)-3alpha,7alpha-Dihydroxy-5beta-cholestanoyl-CoA <=> (25S)-3alpha,7alpha-Dihydroxy-5beta-cholestanoyl-CoA in the system. 3alpha,7alpha-dihydroxy-5beta-cholestanoyl-CoA 25-epimerase (EC 5.1.99.4), encoded by PP_3393.

Betalain biosynthesis
- Oxygen + 3,4-Dihydroxy-L-phenylalanine => 4,5-seco-Dopa in the system. 3,4-dihydroxy-L-phenylalanine:oxygen 4,5-oxidoreductase (decyclizing) (EC 1.13.11.-), encoded by PP_1869.

Carbon fixation pathways in prokaryotes
- 2-Methylfumaryl-CoA <=> 3-Methylfumaryl-CoA in the system. 2-methylfumaryl-CoA 1,4-CoA-mutase (EC 5.4.1.3), encoded by PP_3393.
- Fumarate + Coenzyme M + Coenzyme B <=> Succinate + Coenzyme M 7-mercaptoheptanoylthreonine-phosphate heterodisulfide in the system. fumarate CoM:CoB oxidoreductase (succinate forming) (EC 1.3.4.1), encoded by PP_0311.

2-Oxocarboxylic acid metabolism
- alpha-Isopropylmalate => (2R,3S)-3-Isopropylmalate in the system. (2R,3S)-3-isopropylmalate hydro-lyase (2-isopropylmaleate-forming) (EC 4.2.1.33), encoded by PP_1985 or PP_1986.
- NAD+ + (2R,3S)-3-Isopropylmalate => NADH + CO2 + H+ + 4-Methyl-2-oxopentanoate in the system. (2R,3S)-3-isopropylmalate:NAD+ oxidoreductase (EC 1.1.1.85), encoded by PP_1988.

Polyketide sugar unit biosynthesis
- dTDP-6-deoxy-beta-L-talose <=> dTDP-L-rhamnose in the system. dTDP-6-deoxy-beta-L-talose 4-epimerase (EC 5.1.3.25), encoded by PP_0501.

Biosynthesis of enediyne antibiotics
- Oxygen + Reduced acceptor + 2-Hydroxy-5-methyl-1-naphthoate <=> H2O + Acceptor + 2,7-Dihydroxy-5-methyl-1-naphthoate in the system. 2-hydroxy-5-methyl-1-naphthoate,hydrogen-donor:oxygen oxidoreductase (7-hydroxylating) (EC 1.14.99.49), encoded by PP_1955.
- ATP + Peptidyl-carrier protein + (S)-beta-Tyrosine <=> Diphosphate + AMP + (S)-beta-Tyrosyl-[pcp] in the system. (S)-beta-tyrosine:[peptidyl-carrier protein] ligase (AMP-forming) (EC 6.2.1.-), encoded by PP_4243 or PP_4219 or PP_4221 or PP_4220.

Biosynthesis of antibiotics
- NAD+ + L-Dihydroanticapsin <=> NADH + H+ + L-Anticapsin in the system. L-dihydroanticapsin:NAD+ oxidoreductase (EC 1.1.1.385), encoded by PP_2783 or PP_1946 or PP_1953 or PP_1852 or PP_3926 or PP_3073 or PP_1817 or PP_2002 or PP_2784 or PP_1951 or PP_2503 or PP_2214 or PP_1708 or PP_1745 or PP_2711 or PP_2989 or PP_3972 or PP_1763 or PP_1274 or PP_0429.
- NADH + H+ + (3E)-3-[(1R,5R,6S)-5-Hydroxy-7-oxabicyclo[4.1.0]heptan-2-ylidene]-2-oxopropanoate <=> NAD+ + 3-[(1R,2S,5R,6S)-5-Hydroxy-7-oxabicyclo[4.1.0]heptan-2-yl]-2-oxopropanoate in the system. R11067, encoded by PP_2175 or PP_2540.

D-Arginine and D-ornithine metabolism
- H2O + Acceptor + D-Arginine <=> Ammonia + Reduced acceptor + 5-Guanidino-2-oxopentanoate in the system. D-arginine:acceptor oxidoreductase (deaminating) (EC 1.4.99.6), encoded by PP_2246.